AGORA 1.03 Clostridium sp. SY8519: Starch and sucrose metabolism
Organism: Clostridium sp. SY8519
7 reactions and 8 genes.

- Maltose + maltotriose => D-glucose + Maltotetraose in the cytosol. Amylomaltase (maltotriose) (EC 2.4.1.25), encoded by 1042156.7.peg.1623 or 1042156.7.peg.2040.
- Maltose + Maltotetraose => D-glucose + maltopentaose in the cytosol. Amylomaltase (maltotetraose) (EC 2.4.1.25), encoded by 1042156.7.peg.1623 or 1042156.7.peg.2040.
- Maltose + maltopentaose => D-glucose + Maltohexaose in the cytosol. Amylomaltase (maltopentaose) (EC 2.4.1.25), encoded by 1042156.7.peg.1623 or 1042156.7.peg.2040.
- Maltose + Maltohexaose => D-glucose + maltoheptaose in the cytosol. Amylomaltase (maltohexaose) (EC 2.4.1.25), encoded by 1042156.7.peg.1623 or 1042156.7.peg.2040.
- Acetyl-CoA + Maltose <=> Acetyl-maltose + Coenzyme A in the cytosol. maltose O-acetyltransferase (EC 2.3.1.79), encoded by 1042156.7.peg.660 or 1042156.7.peg.1808.
- Glycogen + proton + hydrogenphosphate <=> D-Glucose 1-phosphate + glycogen(n-1) in the cytosol. Glycogen phosphorylase, encoded by 1042156.7.peg.546 or 1042156.7.peg.759.
- ADP alpha-D-glucoside(2-) + glycogen(n-1) <=> ADP + Glycogen in the cytosol. Glycogen synthase ADPGlc, encoded by 1042156.7.peg.2546 or 1042156.7.peg.2482.

Genes: 1042156.7.peg.1623, 1042156.7.peg.2040, 1042156.7.peg.546, 1042156.7.peg.759, 1042156.7.peg.2546, 1042156.7.peg.2482, 1042156.7.peg.660, 1042156.7.peg.1808